Vitamins and Cofactor Biosynthesis in Peptostreptococcus stomatis DSM 17678
Subsystem of EMBL GEMs Peptostreptococcus stomatis DSM 17678, a genome-scale metabolic model of Peptostreptococcus stomatis DSM 17678. It holds 3 reactions and 2 genes.
The model file names no subsystems; reactions are grouped by the subsystem or pathway that their identifiers have in BiGG, VMH, KEGG or MetaCyc, so a group may be only a fragment of its pathway.

1. 2C-methyl-D-erythritol 2,4 cyclodiphosphate dehydratase (MECDPDH4)
   2-C-methyl-D-erythritol 2,4-cyclodiphosphate + H+ + Ferredoxin (reduced form 4:2) => 1-hydroxy-2-methyl-2-(E)-butenyl 4-diphosphate + H2O + Ferredoxin (oxidized form 4:2)  (cytosol)
   Genes: ispG

2. 5,10-methylenetetrahydrofolate reductase (FADH2) (MTHFR), EC 1.7.99.5
   FADH2 + H+ + 5,10-Methylenetetrahydrofolate => 5-Methyltetrahydrofolate + FAD  (cytosol)

3. Phosphopantothenate-cysteine ligase (PPNCL), EC 6.3.2.5
   D-4'-Phosphopantothenate + CTP + L-Cysteine => N-((R)-4-Phosphopantothenoyl)-L-cysteine + CDP + H+ + Phosphate  (cytosol)
   Genes: coaBC

Genes: ispG, coaBC